AGORA2 Acinetobacter baumannii IS 123: Peptide metabolism
Organism: Acinetobacter baumannii IS 123
18 reactions and 6 genes.

1. Hydrolysis of L-alanyl-L-aspartate, EC 3.4.11.23
   L-alanyl-L-aspartate + H2O <-> L-alanine + L-aspartate  (cytosol)
   Genes: (ACINIS123_RS21810 or ACINIS123_RS23620) or ACINIS123_RS20320 or (ACINIS123_RS10955 or ACINIS123_RS22485) or ACINIS123_RS23360

2. Hydrolysis of L-alanyl-L-glutamine, EC 3.4.11.23
   L-alanyl-L-glutamine + H2O <-> L-alanine + L-glutamine  (cytosol)
   Genes: (ACINIS123_RS21810 or ACINIS123_RS23620) or ACINIS123_RS20320 or (ACINIS123_RS22485 or ACINIS123_RS10955) or ACINIS123_RS23360

3. Hydrolysis of L-alanyl-L-glutamate, EC 3.4.11.23
   L-alanyl-L-glutamate + H2O <-> L-alanine + L-glutamate  (cytosol)
   Genes: (ACINIS123_RS23620 or ACINIS123_RS21810) or ACINIS123_RS20320 or (ACINIS123_RS22485 or ACINIS123_RS10955) or ACINIS123_RS23360

4. Hydrolysis of L-alanylglycine, EC 3.4.11.23
   L-alanylglycine + H2O <-> L-alanine + Glycine  (cytosol)
   Genes: (ACINIS123_RS21810 or ACINIS123_RS23620) or ACINIS123_RS20320 or (ACINIS123_RS10955 or ACINIS123_RS22485) or ACINIS123_RS23360

5. Hydrolysis of L-alanyl-L-histidine, EC 3.4.11.23
   L-alanyl-L-histidine + H2O <-> L-alanine + L-histidine  (cytosol)
   Genes: (ACINIS123_RS23620 or ACINIS123_RS21810) or ACINIS123_RS20320 or (ACINIS123_RS10955 or ACINIS123_RS22485) or ACINIS123_RS23360

6. Hydrolysis of L-alanyl-L-leucine, EC 3.4.11.23
   L-alanyl-L-leucine + H2O <-> L-alanine + L-leucine  (cytosol)
   Genes: (ACINIS123_RS21810 or ACINIS123_RS23620) or ACINIS123_RS20320 or (ACINIS123_RS10955 or ACINIS123_RS22485) or ACINIS123_RS23360

7. Hydrolysis of L-alanyl-L-threonine, EC 3.4.11.23
   L-alanyl-L-threonine + H2O <-> L-alanine + L-threonine  (cytosol)
   Genes: (ACINIS123_RS21810 or ACINIS123_RS23620) or ACINIS123_RS20320 or (ACINIS123_RS22485 or ACINIS123_RS10955) or ACINIS123_RS23360

8. Hydrolysis of L-methionyl-L-alanine, EC 3.4.11.23
   H2O + L-methionyl-L-alanine <-> L-alanine + L-methionine  (cytosol)
   Genes: (ACINIS123_RS23620 or ACINIS123_RS21810) or ACINIS123_RS20320 or (ACINIS123_RS22485 or ACINIS123_RS10955) or ACINIS123_RS23360

9. Hydrolysis of Glycyl-L-methionine, EC 3.4.11.23
   Glycyl-L-methionine + H2O <-> Glycine + L-methionine  (cytosol)
   Genes: (ACINIS123_RS21810 or ACINIS123_RS23620) or ACINIS123_RS20320 or (ACINIS123_RS22485 or ACINIS123_RS10955) or ACINIS123_RS23360

10. Hydrolysis of Glycyl-L-asparagine, EC 3.4.11.23
   Glycyl-L-asparagine + H2O <-> L-asparagine + Glycine  (cytosol)
   Genes: (ACINIS123_RS23620 or ACINIS123_RS21810) or ACINIS123_RS20320 or (ACINIS123_RS10955 or ACINIS123_RS22485) or ACINIS123_RS23360

11. Hydrolysis of Glycyl-L-aspartate, EC 3.4.11.23
   Glycyl-L-aspartate + H2O <-> L-aspartate + Glycine  (cytosol)
   Genes: (ACINIS123_RS23620 or ACINIS123_RS21810) or ACINIS123_RS20320 or (ACINIS123_RS22485 or ACINIS123_RS10955) or ACINIS123_RS23360

12. Hydrolysis of Glycyl-L-glutamine, EC 3.4.11.23
   Glycyl-L-glutamine + H2O <-> L-glutamine + Glycine  (cytosol)
   Genes: (ACINIS123_RS21810 or ACINIS123_RS23620) or ACINIS123_RS20320 or (ACINIS123_RS10955 or ACINIS123_RS22485) or ACINIS123_RS23360

13. Hydrolysis of Glycyl-L-glutamate, EC 3.4.11.23
   Glycyl-L-glutamate + H2O <-> L-glutamate + Glycine  (cytosol)
   Genes: (ACINIS123_RS23620 or ACINIS123_RS21810) or ACINIS123_RS20320 or (ACINIS123_RS10955 or ACINIS123_RS22485) or ACINIS123_RS23360

14. Hydrolysis of Glycylleucine, EC 3.4.11.2
   Glycylleucine + H2O <-> Glycine + L-leucine  (cytosol)
   Genes: (ACINIS123_RS23620 or ACINIS123_RS21810) or ACINIS123_RS20320 or (ACINIS123_RS10955 or ACINIS123_RS22485) or ACINIS123_RS23360

15. Hydrolysis of Glycylphenylalanine, EC 3.4.11.2
   Glycylphenylalanine + H2O <-> Glycine + L-phenylalanine  (cytosol)
   Genes: (ACINIS123_RS23620 or ACINIS123_RS21810) or ACINIS123_RS20320 or (ACINIS123_RS10955 or ACINIS123_RS22485) or ACINIS123_RS23360

16. Hydrolysis of Prolylglycine, EC 3.4.13.18
   Glycylproline + H2O <-> Glycine + L-proline  (cytosol)
   Genes: (ACINIS123_RS21810 or ACINIS123_RS23620) or ACINIS123_RS20320 or (ACINIS123_RS22485 or ACINIS123_RS10955) or ACINIS123_RS23360

17. Hydrolysis of Glycyl-L-tyrosine, EC 3.4.11.23
   Glycyl-L-tyrosine + H2O <-> Glycine + L-tyrosine  (cytosol)
   Genes: (ACINIS123_RS21810 or ACINIS123_RS23620) or ACINIS123_RS20320 or (ACINIS123_RS10955 or ACINIS123_RS22485) or ACINIS123_RS23360

18. Gly-Cys aminopeptidase
   Gly-Cys + H2O -> L-cysteine + Glycine  (cytosol)
   Genes: (ACINIS123_RS21810 or ACINIS123_RS23620) or ACINIS123_RS20320 or (ACINIS123_RS10955 or ACINIS123_RS22485) or ACINIS123_RS23360